One subsystem of NT5049 (franciscozorrilla/melanie_screen_GEMs), a genome-scale metabolic model of an organism or community that the file does not name: 14 reactions and 14 genes.
The model file names no subsystems; reactions are grouped by the subsystem or pathway that their identifiers have in BiGG, VMH, KEGG or MetaCyc, so a group may be only a fragment of its pathway.

1. N-Formyl-L-glutamate amidohydrolase, EC 3.5.1.68
   H2O + N-Formyl-L-glutamate => Formate + L-Glutamate + 2 H+  (cytosol)

2. Histidinol-phosphate transaminase, EC 2.6.1.9
   L-Glutamate + 3-(Imidazol-4-yl)-2-oxopropyl phosphate => 2-Oxoglutarate + L-Histidinol phosphate  (cytosol)
   Genes: NZ_LR699004_1_2447

3. Histidinol-phosphatase, EC 3.1.3.15
   H2O + L-Histidinol phosphate => L-Histidinol + Phosphate  (cytosol)
   Genes: NZ_LR699004_1_2448 or NZ_LR699004_1_3746

4. Histidinol dehydrogenase, EC 1.1.1.23
   H2O + L-Histidinol + 2 NAD+ => 3 H+ + L-Histidine + 2 NADH  (cytosol)
   Genes: NZ_LR699004_1_2446

5. Histidase r, EC 4.3.1.3
   L-Histidine => Ammonium + Urocanate  (cytosol)
   Genes: NZ_LR699004_1_1423 or NZ_LR699004_1_362

6. Urocanase, EC 4.2.1.49
   H2O + Urocanate => 4-Imidazolone-5-propanoate  (cytosol)
   Genes: NZ_LR699004_1_358

7. Imidazolonepropionase, EC 3.5.2.7
   H2O + 4-Imidazolone-5-propanoate => H+ + N-Formimidoyl-L-glutamate  (cytosol)
   Genes: NZ_LR699004_1_360

8. Phosphoribosylpyrophosphate synthetase, EC 2.7.6.1
   ATP + Alpha-D-Ribose 5-phosphate <=> AMP + H+ + 5-Phospho-alpha-D-ribose 1-diphosphate  (cytosol)
   Genes: NZ_LR699004_1_3888

9. ATP phosphoribosyltransferase, EC 2.4.2.17
   ATP + 5-Phospho-alpha-D-ribose 1-diphosphate => Diphosphate + 1-(5-Phosphoribosyl)-ATP  (cytosol)
   Genes: NZ_LR699004_1_2445

10. Phosphoribosyl-ATP pyrophosphatase, EC 3.6.1.31
   H2O + 1-(5-Phosphoribosyl)-ATP => H+ + Diphosphate + 1-(5-Phosphoribosyl)-AMP  (cytosol)
   Genes: NZ_LR699004_1_4202

11. Phosphoribosyl-AMP cyclohydrolase, EC 3.5.4.19
   H2O + 1-(5-Phosphoribosyl)-AMP => 1-(5-Phosphoribosyl)-5-[(5-phosphoribosylamino)methylideneamino]imidazole-4-carboxamide  (cytosol)
   Genes: NZ_LR699004_1_4202

12. 1-(5-phosphoribosyl)-5-[(5-phosphoribosylamino)methylideneamino)imidazole-4-carboxamide isomerase, EC 5.3.1.16
   1-(5-Phosphoribosyl)-5-[(5-phosphoribosylamino)methylideneamino]imidazole-4-carboxamide <=> 5-[(5-phospho-1-deoxyribulos-1-ylamino)methylideneamino]-1-(5-phosphoribosyl)imidazole-4-carboxamide  (cytosol)
   Genes: NZ_LR699004_1_4200

13. Imidazole-glycerol-3-phosphate synthase, EC 4.1.3.-
   L-Glutamine + 5-[(5-phospho-1-deoxyribulos-1-ylamino)methylideneamino]-1-(5-phosphoribosyl)imidazole-4-carboxamide => 5-Amino-1-(5-Phospho-D-ribosyl)imidazole-4-carboxamide + D-erythro-1-(Imidazol-4-yl)glycerol 3-phosphate + L-Glutamate + H+  (cytosol)
   Genes: NZ_LR699004_1_4199 or NZ_LR699004_1_4201

14. Imidazoleglycerol-phosphate dehydratase, EC 4.2.1.19
   D-erythro-1-(Imidazol-4-yl)glycerol 3-phosphate => H2O + 3-(Imidazol-4-yl)-2-oxopropyl phosphate  (cytosol)
   Genes: NZ_LR699004_1_2448

Subsystem: Histidine metabolism